iNovo_hypo_demeth_2022 (GLBRC/iNovo): Valine, leucine and isoleucine biosynthesis
Organism: an organism or community that the file does not name
16 reactions and 10 genes.
The model file names no subsystems; reactions are grouped by the subsystem or pathway that their identifiers have in BiGG, VMH, KEGG or MetaCyc, so a group may be only a fragment of its pathway.

1. pyruvate pyruvate acetaldehydetransferase (R00226)
   2 Pyruvate => (S)-2-Acetolactate + CO2  (cytosol)
   Genes: SARO_RS11375 or SARO_RS11380 or SARO_RS11970

2. S-2-Acetolactate methylmutase (R05071)
   (S)-2-Acetolactate <=> 3-Hydroxy-3-methyl-2-oxobutanoate  (cytosol)
   Genes: SARO_RS11385

3. R-2,3-Dihydroxy-3-methylbutanoate:NADP+ oxidoreductase (R04440)
   (R)-2,3-Dihydroxy-3-methylbutanoate + NADP+ <=> 3-Hydroxy-3-methyl-2-oxobutanoate + NADPH + H+  (cytosol)
   Genes: SARO_RS11385

4. 3-Isopropylmalate hydro-lyase (R04001)
   (2R,3S)-3-Isopropylmalate <=> 2-Isopropylmaleate + H2O  (cytosol)
   Genes: SARO_RS05835 and SARO_RS05850

5. 2-Isopropylmalate hydro-lyase (R03968)
   alpha-Isopropylmalate <=> 2-Isopropylmaleate + H2O  (cytosol)
   Genes: SARO_RS05835 and SARO_RS05850

6. (2R,3S)-3-isopropylmalate:NAD+ oxidoreductase (R04426)
   (2R,3S)-3-Isopropylmalate + NAD+ <=> (2S)-2-Isopropyl-3-oxosuccinate + NADH + H+  (cytosol)
   Genes: SARO_RS13515

7. unnamed2 (R01652)
   (2S)-2-Isopropyl-3-oxosuccinate => 4-Methyl-2-oxopentanoate + CO2  (cytosol)
   Genes: none (spontaneous)

8. (R)-2,3-Dihydroxy-3-methylbutanoate hydro-lyase (R04441)
   (R)-2,3-Dihydroxy-3-methylbutanoate => 3-Methyl-2-oxobutanoic acid + H2O  (cytosol)
   Genes: SARO_RS08930

9. acetyl-CoA:3-methyl-2-oxobutanoate C-acetyltransferase (R01213)
   Acetyl-CoA + 3-Methyl-2-oxobutanoic acid + H2O => alpha-Isopropylmalate + CoA  (cytosol)
   Genes: SARO_RS11405

10. R-2,3-Dihydroxy-3-methylpentanoate:NADP+ oxidoreductase (R05068)
   (R)-2,3-Dihydroxy-3-methylpentanoate + NADP+ <=> (R)-3-Hydroxy-3-methyl-2-oxopentanoate + NADPH + H+  (cytosol)
   Genes: SARO_RS11385

11. S-2-Aceto-2-hydroxybutanoate:NADP+ oxidoreductase (R05069)
   (S)-2-Aceto-2-hydroxybutanoate <=> (R)-3-Hydroxy-3-methyl-2-oxopentanoate  (cytosol)
   Genes: SARO_RS11385

12. R-2,3-Dihydroxy-3-methylpentanoate hydro-lyase (R05070)
   (R)-2,3-Dihydroxy-3-methylpentanoate => (S)-3-Methyl-2-oxopentanoate + H2O  (cytosol)
   Genes: SARO_RS08930

13. 2-methylmalate synthesis (R07399)
   Acetyl-CoA + Pyruvate + H2O => R-2-methylmalate + CoA  (cytosol)
   Genes: not_added

14. R-2-Methylmalate hydro-lyase (R03896)
   R-2-methylmalate => 2-methylmaleate + H2O  (cytosol)
   Genes: SARO_RS05835 and SARO_RS05850

15. 2-methylmaleate hydratase (R03898)
   2-methylmaleate + H2O => D-erythro-3-Methylmalate  (cytosol)
   Genes: SARO_RS05835 and SARO_RS05850

16. 2R,3S-3-methylmalate:NAD+ oxidoreductase (R00994)
   D-erythro-3-Methylmalate + NAD+ => alpha-ketobutyrate + CO2 + NADH + H+  (cytosol)
   Genes: SARO_RS13515

Genes: SARO_RS11375, SARO_RS11380, SARO_RS11970, SARO_RS13515, SARO_RS11405, SARO_RS05835, SARO_RS05850, SARO_RS11385, SARO_RS08930, not_added